One subsystem of SRR9222312.asm1 (Gibbons-Lab/2021_microbiome_course_data), a genome-scale metabolic model of an organism or community that the file does not name: 7 reactions and 7 genes.
The model file names no subsystems; reactions are grouped by the subsystem or pathway that their identifiers have in BiGG, VMH, KEGG or MetaCyc, so a group may be only a fragment of its pathway.

1. Salicin 6-phosphate glucohydrolase
   H2O + Salicin 6-phosphate ⇌ 2-(Hydroxymethyl)phenol + Beta D glucose 6 phosphate  (cytosol)
   Genes: k141_20_176

2. Acetolactate synthase, EC 2.2.1.6
   H+ + Pyruvate + Thiamine diphosphate → CO2 + Hydroxy ethyl Thiamin diphosphate  (cytosol)
   Genes: k141_27_184 and k141_27_185

3. FADH2 dehydrogenase (menaquinone 7 as acceptor)
   FADH2 + Menaquinone 7 → FAD + Menaquinol 7  (cytosol)
   Genes: k141_28_52

4. Glyceraldehyde-3-phosphate dehydrogenase
   Glyceraldehyde 3-phosphate + NAD+ + Phosphate → 3-Phospho-D-glyceroyl phosphate + NADH + H+  (cytosol)
   Genes: k141_20_18

5. Isocitrate:NADP+ oxidoreductase (decarboxylating)
   Isocitrate + NADP+ ⇌ H+ + NADPH + Oxalosuccinate  (cytosol)
   Genes: k141_27_91

6. Oxalosuccinate carboxy-lyase (2-oxoglutarate-forming)
   H+ + Oxalosuccinate → 2-Oxoglutarate + CO2  (cytosol)
   Genes: k141_27_91

7. Phosphofructokinase (s7p)
   ATP + Sedoheptulose 7-phosphate → ADP + Sedoheptulose 1,7-bisphosphate + H+  (cytosol)
   Genes: k141_27_3

Genes: k141_20_176, k141_27_184, k141_27_185, k141_28_52, k141_20_18, k141_27_91, k141_27_3

Subsystem: Energy Production and Conversion